AGORA2 Escherichia coli TW10828: Methionine and cysteine metabolism
Organism: Escherichia coli TW10828
20 reactions and 22 genes.

reaction | equation | compartment | EC | gene rule | PMID
5MTHCYST: Methyltransferase | 5 Methyltetrahydropteroyltri L glutamate + S-Adenosyl-L-homocysteine + H+ <-> S-Adenosyl-L-methionine + Tetrahydropteroyltri L glutamate | cytosol | 2.1.1.- | TW10828_RS0108490 | -
AHCYSNS_r: S-adenosylhomocysteine nucleosidase reversible | S-Adenosyl-L-homocysteine + H2O <-> Adenine + S-Ribosyl-L-homocysteine | cytosol | 3.2.2.9 | TW10828_RS0115505 and TW10828_RS0115505 | -
RHCCE: S-ribosylhomocysteine cleavage enzyme | S-Ribosyl-L-homocysteine -> 4,5-dihydroxy-2,3-pentanedione + L-homocysteine | cytosol | 4.4.1.21 | TW10828_RS0122320 | -
CYSTS: Cystathionine Beta-Synthase | L-homocysteine + L-serine -> L-cystathionine + H2O | cytosol | 4.2.1.22 | 913089.3.2048_5.peg or 913089.3.2055_7.peg | -
CYSTL: cystathionine b-lyase | L-cystathionine + H2O -> L-homocysteine + Ammonium + Pyruvate | cytosol | 4.4.1.8 | 913089.3.1244_18.peg | -
METS: Methionine Synthase | 5-Methyltetrahydrofolate + L-homocysteine -> H+ + L-methionine + 5,6,7,8-Tetrahydrofolate | cytosol | 2.1.1.13 | 913089.3.1688.peg | -
METAT: Methionine Adenosyltransferase | ATP + H2O + L-methionine -> S-Adenosyl-L-methionine + phosphate + Diphosphate | cytosol | 2.5.1.6 | TW10828_RS0117855 | -
METSOXR1r: L-methionine-S-oxide reductase, reversible | L-Methionine Sulfoxide + Reduced thioredoxin <-> H2O + L-methionine + Oxidized thioredoxin | cytosol | 1.8.4.13, 1.8.4.14 | TW10828_RS0103750 | -
CYSS3r: cysteine synthase (Thiosulfate) | O-Acetyl-L-serine + Reduced thioredoxin + thiosulfate(2-) <-> Acetate + L-cysteine + H+ + Sulfite + Oxidized thioredoxin | cytosol | 2.5.1.47 | TW10828_RS0110440 | -
CYSDS: Cysteine Desulfhydrase | L-cysteine + H2O -> Hydrogen sulfide + Ammonium + Pyruvate | cytosol | 4.4.1.1 | TW10828_RS0106325 | -
CYSS: cysteine synthase | O-Acetyl-L-serine + Hydrogen sulfide -> Acetate + L-cysteine + H+ | cytosol | 2.5.1.47 | 913089.3.2048_5.peg or 913089.3.2055_7.peg | -
METB1: O-Acetyl-L-homoserine succinate-lyase (adding cysteine) | O-Acetyl-L-homoserine + L-cysteine -> Acetate + L-cystathionine + H+ | cytosol | 2.5.1.48 | 913089.3.4073.peg | -
SHSL1r: O-succinylhomoserine lyase reversible | L-cysteine + O-Succinyl-L-homoserine <-> L-cystathionine + H+ + Succinate | cytosol | 4.2.99.9 | TW10828_RS0120545 | -
SHSL4r: O-succinylhomoserine lyase (elimination), reversible | H2O + O-Succinyl-L-homoserine <-> 2-Oxobutanoate + H+ + Ammonium + Succinate | cytosol | 4.2.99.9 | TW10828_RS0120545 | -
MTHPTGHM: 5 methyltetrahydropteroyltriglutamate homocysteine S methyltransferase | 5 Methyltetrahydropteroyltri L glutamate + L-homocysteine -> L-methionine + Tetrahydropteroyltri L glutamate | cytosol | 2.1.1.14 | 913089.3.1661_18.peg | -
HSST: homoserine O-succinyltransferase | L-homoserine + Succinyl-CoA -> CoA + O-Succinyl-L-homoserine | cytosol | 2.3.1.46 | 913089.3.1682.peg | -
RE3009C | Phosphoadenosine phosphosulfate + Reduced thioredoxin -> 2 H+ + adenosine 3,5-bismonophosphate(4-) + Sulfite + Oxidized thioredoxin | cytosol | - | TW10828_RS0118920 and unknown gene | -
SERATi: Serine acetyltransferase (EC 2.3.1.30) | Acetyl-CoA + L-serine -> O-Acetyl-L-serine + CoA | cytosol | 2.3.1.30 | 913089.3.233_4.peg or 913089.3.945_1.peg | -
UNK3: 2-keto-4-methylthiobutyrate transamination | 2-keto-4-methylthiobutyrate + L-glutamate -> 2-Oxoglutarate + L-methionine | cytosol | 2.6.1.5, 2.6.1.57 | TW10828_RS0119580 | -
r0060: L-Serine Ammonia-Lyase Ec:4.3.1.17 | L-serine -> Ammonium + Pyruvate | cytosol | 4.3.1.17 | (TW10828_RS0118740 or TW10828_RS0100785 or TW10828_RS0105695) and (TW10828_RS0105695 or TW10828_RS0118740 or TW10828_RS0100785) | -

Genes: TW10828_RS0108490, TW10828_RS0115505, TW10828_RS0106325, 913089.3.2048_5.peg, 913089.3.2055_7.peg, TW10828_RS0110440, 913089.3.1244_18.peg, 913089.3.1682.peg, TW10828_RS0117855, 913089.3.4073.peg, 913089.3.1688.peg, TW10828_RS0103750, 913089.3.1661_18.peg, TW10828_RS0118920, TW10828_RS0122320, 913089.3.233_4.peg, 913089.3.945_1.peg, TW10828_RS0120545, TW10828_RS0119580, TW10828_RS0118740, TW10828_RS0100785, TW10828_RS0105695